BiGGr 562_58145: Cofactor and Prosthetic Group Biosynthesis (part 1 of 2)
Organism: Escherichia coli (genome 562.58145)
221 reactions and 188 genes.
The model file names no subsystems; reactions are grouped by the subsystem or pathway that their identifiers have in BiGG, VMH, KEGG or MetaCyc, so a group may be only a fragment of its pathway.

reaction | equation | compartment | EC | gene rule | PMID
DB4PS: 3,4-Dihydroxy-2-butanone-4-phosphate synthase | D-ribulose 5-phosphate(2-) -> (2S)-2-hydroxy-3-oxobutyl phosphate(2-) + formate + hydron | cytosol | 4.1.99.12 | AMKPPNLM_00708 | -
RBFSa_1: riboflavin synthase | 5-amino-6-(D-ribitylamino)uracil + (2S)-2-hydroxy-3-oxobutyl phosphate(2-) -> 6,7-dimethyl-8-(1-D-ribityl)lumazine + 2 H2O + phosphate | cytosol | - | AMKPPNLM_03547 | -
RBFSb: riboflavin synthase | 2 6,7-dimethyl-8-(1-D-ribityl)lumazine -> 5-amino-6-(D-ribitylamino)uracil + riboflavin | cytosol | 2.5.1.9 | AMKPPNLM_02193 | -
__Ecoli_panGEMs__RBFK: Riboflavin kinase | ATP(4-) + riboflavin -> FMN + ADP(3-) + hydron | cytosol | - | AMKPPNLM_03914 | -
__Ecoli_panGEMs__ACP1_FMN: Acid phosphatase (FMN) | FMN + H2O -> phosphate + riboflavin | cytosol | - | AMKPPNLM_04729 or AMKPPNLM_03516 or AMKPPNLM_03124 | -
FLVR: flavin reductase | hydron + NADPH(4-) + riboflavin -> NADP(3-) + 1,5-dihydroriboflavin | cytosol | 1.5.1.30, 1.5.1.41 | AMKPPNLM_04680 or (AMKPPNLM_01113 and AMKPPNLM_01114) | -
GTHOr: glutathione oxidoreductase | glutathione disulfide(2-) + hydron + NADPH(4-) <-> 2 glutathionate(1-) + NADP(3-) | cytosol | 1.8.1.7 | AMKPPNLM_00256 | -
FALGTHLs: formaldehyde glutathione ligase (spontaneous) | formaldehyde + glutathionate(1-) <-> S-(hydroxymethyl)glutathione(1-) | cytosol | 4.4.1.22 | none (spontaneous) | -
FALDH2: formaldehyde dehydrogenase | S-(hydroxymethyl)glutathione(1-) + NAD(1-) <-> S-formylglutathionate(1-) + hydron + NADH(2-) | cytosol | 1.1.1, 1.1.1.284 | AMKPPNLM_03599 | -
SFGTHi: S-Formylglutathione hydralase | S-formylglutathionate(1-) + H2O -> formate + glutathionate(1-) + hydron | cytosol | 3.1.2.12 | AMKPPNLM_01679 or AMKPPNLM_03600 | -
APRAUR: 5-amino-6-(5-phosphoribosylamino)uracil reductase | 5-amino-6-(5-phospho-D-ribosylamino)uracil(2-) + hydron + NADPH(4-) -> 5-amino-6-(5-phosphoribitylamino)uracil(2-) + NADP(3-) | cytosol | 1.1.1.193 | AMKPPNLM_03548 | -
PMDPHT: pyrimidine phosphatase | 5-amino-6-(5-phosphoribitylamino)uracil(2-) + H2O -> 5-amino-6-(D-ribitylamino)uracil + phosphate | cytosol | 3.1.3.-, 3.1.3.104 | AMKPPNLM_03124 or AMKPPNLM_04729 | -
NADPPPS: NADP phosphatase | H2O + NADP(3-) -> NAD(1-) + phosphate | cytosol | 3.1.3.-, 3.1.3.1, 3.1.3.2 | - | -
__Ecoli_panGEMs__SHCHD2: Sirohydrochlorin dehydrogenase (NAD) | NAD(1-) + precorrin-2(7-) -> Sirohydrochlorin + hydron + NADH(2-) | cytosol | - | AMKPPNLM_00396 | -
__Ecoli_panGEMs__SHCHF: Sirohydrochlorin ferrochelatase | Sirohydrochlorin + iron(2+) -> 3 hydron + siroheme(8-) | cytosol | - | AMKPPNLM_00396 | -
CPPPGO: coproporphyrinogen oxidase (O2 required) | coproporphyrinogen III(4-) + 2 hydron + dioxygen -> 2 CO2 + 2 H2O + protoporphyrinogen(2-) | cytosol | 1.3.3.3 | AMKPPNLM_01411 | -
PPPGO: protoporphyrinogen oxidase (aerobic) | 1.5 dioxygen + protoporphyrinogen(2-) -> 3 H2O + protoporphyrinate | cytosol | 1.3.3.4 | AMKPPNLM_04674 | -
FCLT: Ferrochelatase | iron(2+) + protoporphyrinate -> 2 hydron + ferroheme b(2-) | cytosol | 4.99.1.1 | AMKPPNLM_03488 or AMKPPNLM_01416 or AMKPPNLM_02913 | -
UPPDC1: uroporphyrinogen decarboxylase (uroporphyrinogen III) | 4 hydron + uroporphyrinogen III(8-) -> 4 CO2 + coproporphyrinogen III(4-) | cytosol | 4.1.1.37 | AMKPPNLM_04511 | -
CPPPGO2: Oxygen Independent coproporphyrinogen-III oxidase | 2 (S)-S-adenosyl-L-methionine + coproporphyrinogen III(4-) -> 2 CO2 + 2 5'-deoxyadenosine + 2 L-methionine + protoporphyrinogen(2-) | cytosol | 1.3.98.3, 1.3.99.22 | AMKPPNLM_04649 | -
5DOAN: 5'-deoxyadenosine nuclosidase | 5'-deoxyadenosine + H2O -> 5-deoxy-D-ribose + adenine | cytosol | - | AMKPPNLM_03781 | -
PPPGO3: protoporphyrinogen oxidase (anaerobic) | 3 fumarate(2-) + protoporphyrinogen(2-) -> protoporphyrinate + 3 succinate(2-) | cytosol | 1.3.3.4 | AMKPPNLM_04674 | -
TMPPP: thiamine-phosphate diphosphorylase | 4-amino-2-methyl-5-diphosphonatooxymethylpyrimidine(3-) + 4-methyl-5-(2-phosphonatooxyethyl)thiazole(2-) + hydron -> diphosphate(3-) + thiamine(1+) monophosphate(2-) | cytosol | 2.5.1.3 | AMKPPNLM_04515 | -
SERASr: (L-seryl)adenylate synthase | ATP(4-) + hydron + L-serine <-> diphosphate(3-) + L-seryl-AMP | cytosol | - | AMKPPNLM_03399 | -
ENTCS: enterochelin synthase | 3 2,3-dihydroxybenzoyl 5'-adenylate(1-) + 3 L-seryl-AMP -> 6 adenosine 5'-monophosphate(2-) + enterobactin + 9 hydron | cytosol | - | AMKPPNLM_03403 | -
PPCDC: phosphopantothenoylcysteine decarboxylase | N-[(R)-4-phosphonatopantothenoyl]-L-cysteinate(3-) + hydron -> CO2 + D-pantetheine 4'-phosphate(2-) | cytosol | 4.1.1.36 | AMKPPNLM_00085 | -
PTPATi: pantetheine-phosphate adenylyltransferase | ATP(4-) + hydron + D-pantetheine 4'-phosphate(2-) -> 3'-dephospho-CoA(2-) + diphosphate(3-) | cytosol | 2.7.7.3 | AMKPPNLM_00090 | -
DPCOAK: dephospho-CoA kinase | ATP(4-) + 3'-dephospho-CoA(2-) -> ADP(3-) + coenzyme A(4-) + hydron | cytosol | 2.7.1.24 | AMKPPNLM_03837 | -
ThDPAT: ThDP adenylyl transferase | ADP(3-) + hydron + thiamine(1+) diphosphate(3-) -> adenosine thiamine triphosphate(2-) + phosphate | cytosol | 2.7.7 | - | -
__Ecoli_panGEMs__ACPS1: Acyl-carrier protein synthase | Apoprotein + coenzyme A(4-) -> Acyl carrier protein + hydron + adenosine 3',5'-bismonophosphate(4-) | cytosol | - | AMKPPNLM_01285 or AMKPPNLM_00278 | -
__Ecoli_panGEMs__FMNAT: FMN adenylyltransferase | FMN + ATP(4-) + hydron -> FAD + diphosphate(3-) | cytosol | - | AMKPPNLM_03914 | -
NMNAT: nicotinamide-nucleotide adenylyltransferase | ATP(4-) + hydron + NMN(-) -> NAD(1-) + diphosphate(3-) | cytosol | 2.7.7.1, 2.7.7.18 | AMKPPNLM_03950 or AMKPPNLM_03348 | -
NPH: NAD diphosphatase | H2O + NAD(1-) -> adenosine 5'-monophosphate(2-) + 2 hydron + NMN(-) | cytosol | 3.6.1.22, 3.6.1.9 | AMKPPNLM_04512 or AMKPPNLM_01435 | -
DHBD: 2,3-dihydro-2,3-dihydroxybenzoate dehydrogenase | 2,3-dihydroxy-2,3-dihydrobenzoate + NAD(1-) <-> 2,3-dihydroxybenzoate + hydron + NADH(2-) | cytosol | 1.3.1.28 | AMKPPNLM_03389 | -
DHBS: 2,3-dihydroxybenzoate adenylate synthase | 2,3-dihydroxybenzoate + ATP(4-) + hydron -> 2,3-dihydroxybenzoyl 5'-adenylate(1-) + diphosphate(3-) | cytosol | 2.7.7.58 | AMKPPNLM_03391 | -
__Ecoli_panGEMs__GLUTRR: Glutamyl-tRNA reductase | L-Glutamyl-tRNA(Glu) + hydron + NADPH(4-) -> TRNA (Glu) + (S)-4-amino-5-oxopentanoic acid + NADP(3-) | cytosol | - | AMKPPNLM_02689 | -
G1SAT: glutamate-1-semialdehyde aminotransferase | (S)-4-amino-5-oxopentanoic acid <-> 5-aminolevulinic acid | cytosol | 5.4.3.8 | AMKPPNLM_03786 | -
PPBNGS: porphobilinogen synthase | 2 5-aminolevulinic acid -> 2 H2O + hydron + porphobilinogen(1-) | cytosol | 4.2.1.24 | AMKPPNLM_03590 | -
DXPS: 1-deoxy-D-xylulose 5-phosphate synthase | glyceraldehyde 3-phosphate(2-) + hydron + pyruvate -> CO2 + 1-deoxy-D-xylulose 5-phosphate(2-) | cytosol | 2.2.1.7 | AMKPPNLM_03542 | -
DXPRIi: 1-deoxy-D-xylulose reductoisomerase | 1-deoxy-D-xylulose 5-phosphate(2-) + hydron + NADPH(4-) -> 2-C-methyl-D-erythritol 4-phosphate(2-) + NADP(3-) | cytosol | 1.1.1.267 | AMKPPNLM_03768 | -
MEPCT: 2-C-methyl-D-erythritol 4-phosphate cytidylyltransferase | 2-C-methyl-D-erythritol 4-phosphate(2-) + CTP(4-) + hydron -> 4-CDP-2-C-methyl-D-erythritol(2-) + diphosphate(3-) | cytosol | 2.7.7.60 | AMKPPNLM_01130 | -
CDPMEK: 4-(cytidine 5'-diphospho)-2-C-methyl-D-erythritol kinase | 4-CDP-2-C-methyl-D-erythritol(2-) + ATP(4-) -> 4-CDP-2-C-methyl-D-erythritol 2-phosphate(4-) + ADP(3-) + hydron | cytosol | 2.7.1.148 | AMKPPNLM_02691 | -
MECDPS: 2-C-methyl-D-erythritol 2,4-cyclodiphosphate synthase | 4-CDP-2-C-methyl-D-erythritol 2-phosphate(4-) -> 2-C-methyl-D-erythritol 2,4-cyclic diphosphate(2-) + cytidine 5'-monophosphate(2-) | cytosol | 4.6.1.12 | AMKPPNLM_01131 | -
__Ecoli_panGEMs__MECDPDH5: 2C-methyl-D-erythritol 2,4 cyclodiphosphate dehydratase | 2-C-methyl-D-erythritol 2,4-cyclic diphosphate(2-) + 2 Flavodoxin reduced + hydron -> 2 Flavodoxin semi oxidized + (2E)-4-hydroxy-3-methylbut-2-enyl diphosphate(3-) + H2O | cytosol | - | (AMKPPNLM_01333 and AMKPPNLM_00958) or (AMKPPNLM_01333 and AMKPPNLM_03306) | -
DMPPS: 1-hydroxy-2-methyl-2-(E)-butenyl 4-diphosphate reductase (dmpp) | (2E)-4-hydroxy-3-methylbut-2-enyl diphosphate(3-) + hydron + NADH(2-) -> prenyl diphosphate(3-) + H2O + NAD(1-) | cytosol | 1.17.1.2 | AMKPPNLM_03910 | -
DMATT: dimethylallyltranstransferase | prenyl diphosphate(3-) + isopentenyl diphosphate(3-) -> geranyl diphosphate(3-) + diphosphate(3-) | cytosol | 2.5.1.1 | AMKPPNLM_03541 | -
GRTT: geranyltranstransferase | geranyl diphosphate(3-) + isopentenyl diphosphate(3-) -> 2-trans,6-trans-farnesyl diphosphate(3-) + diphosphate(3-) | cytosol | 2.5.1.10 | AMKPPNLM_03541 | -
UDCPDPS: Undecaprenyl diphosphate synthase | 2-trans,6-trans-farnesyl diphosphate(3-) + 8 isopentenyl diphosphate(3-) -> 8 diphosphate(3-) + ditrans,polycis-undecaprenyl diphosphate(3-) | cytosol | 2.5.1, 2.5.1.31, 2.5.1. | AMKPPNLM_03767 | -
__Ecoli_panGEMs__HEMEOS: Heme O synthase | 2-trans,6-trans-farnesyl diphosphate(3-) + H2O + ferroheme b(2-) -> ferroheme o(2-) + diphosphate(3-) | cytosol | - | AMKPPNLM_03534 | -
OCTDPS: Octaprenyl pyrophosphate synthase | 2-trans,6-trans-farnesyl diphosphate(3-) + 5 isopentenyl diphosphate(3-) -> all-trans-octaprenyl diphosphate(3-) + 5 diphosphate(3-) | cytosol | 2.5.1.90 | AMKPPNLM_00567 | -
HBZOPT: Hydroxybenzoate octaprenyltransferase | 4-hydroxybenzoate + all-trans-octaprenyl diphosphate(3-) -> 4-hydroxy-3-octaprenylbenzoate + diphosphate(3-) | cytosol | 2.5.1.39 | AMKPPNLM_04436 | -
OPHBDC: Octaprenyl-hydroxybenzoate decarboxylase | 4-hydroxy-3-octaprenylbenzoate + hydron -> 2-octaprenylphenol + CO2 | cytosol | 4.1.1.98 | AMKPPNLM_01138 and AMKPPNLM_01521 | -
OPHHX3: 2-Octaprenylphenol hydroxylase (anaerobic) | 2-octaprenylphenol + 2 ATP(4-) + 3 H2O + NAD(1-) -> 3-(all-trans-octaprenyl)benzene-1,2-diol + 2 ADP(3-) + 3 hydron + NADH(2-) + 2 phosphate | cytosol | - | - | -
OHPHM: 2-octaprenyl-6-hydroxyphenol methylase | 3-(all-trans-octaprenyl)benzene-1,2-diol + (S)-S-adenosyl-L-methionine -> 2-methoxy-6-(all-trans-octaprenyl)phenol + S-adenosyl-L-homocysteine zwitterion + hydron | cytosol | 2.1.1.222 | AMKPPNLM_01601 | -
OMPHHXy: 2-octaprenyl-6-methoxyphenol hydroxylase (NADPH) | 2-methoxy-6-(all-trans-octaprenyl)phenol + hydron + NADPH(4-) + dioxygen -> 6-methoxy-2-octaprenylhydroquinone + H2O + NADP(3-) | cytosol | - | AMKPPNLM_00947 | -
OMBZLM: 2-Octaprenyl-6-methoxy-benzoquinol methylase | 6-methoxy-2-octaprenylhydroquinone + (S)-S-adenosyl-L-methionine -> 5-methoxy-2-methyl-3-octaprenylhydroquinone + S-adenosyl-L-homocysteine zwitterion + hydron | cytosol | 2.1.1.201 | AMKPPNLM_04689 | -
OMMBLHX3: 2-Octaprenyl-3-methyl-6-methoxy-1,4-benzoquinol hydroxylase (anaerobic) | 5-methoxy-2-methyl-3-octaprenylhydroquinone + 2 ATP(4-) + 3 H2O + NAD(1-) -> 3-demethylubiquinol-8 + 2 ADP(3-) + 3 hydron + NADH(2-) + 2 phosphate | cytosol | - | - | -
DMQMT: 3-Dimethylubiquinonol 3-methyltransferase | 3-demethylubiquinol-8 + (S)-S-adenosyl-L-methionine -> S-adenosyl-L-homocysteine zwitterion + hydron + ubiquinol-8 | cytosol | 2.1.1.64 | AMKPPNLM_01601 | -
NNDPR: nicotinate-nucleotide diphosphorylase (carboxylating) | 2 hydron + 5-O-phosphonato-alpha-D-ribofuranosyl diphosphate(5-) + quinolinate(2-) -> CO2 + nicotinate D-ribonucleotide(2-) + diphosphate(3-) | cytosol | 2.4.2.19 | AMKPPNLM_03832 | -
NNDMBRT: Nicotinate-nucleotide dimethylbenzimidazole phosphoribosyltransferase | 5,6-dimethylbenzimidazole + nicotinate D-ribonucleotide(2-) -> alpha-ribazole 5'-phosphate(2-) + hydron + nicotinate | cytosol | 2.4.2.21 | AMKPPNLM_01845 | -
RZ5PP: alpha-ribazole 5-phosphate phosphatase | alpha-ribazole 5'-phosphate(2-) + H2O -> phosphate + alpha-ribazole | cytosol | 3.1.3.73 | AMKPPNLM_03349 | -
ADOCBLS: Adenosylcobalamin 5'-phosphate synthase | adenosylcobinamide guanosyl diphosphate(1-) + alpha-ribazole -> cobamamide + guanosine 5'-monophosphate(2-) + hydron | cytosol | 2.7.8.26 | AMKPPNLM_01844 | -
CBLAT: cob(I)alamin adenosyltransferase | ATP(4-) + cob(I)alamin(1-) + hydron <-> cobamamide + triphosphate(4-) | cytosol | 2.5.1.17 | AMKPPNLM_02566 | -
CBIAT: Cobinamide adenyltransferase | ATP(4-) + cobinamide + hydron <-> adenosylcobinamide + triphosphate(4-) | cytosol | 2.5.1.17 | AMKPPNLM_02566 | -
ADOCBIK: Adenosyl cobinamide kinase | adenosylcobinamide + ATP(4-) -> adenosylcobinamide phosphate(1-) + ADP(3-) + hydron | cytosol | 2.7.1.156 | AMKPPNLM_01843 | -
ACBIPGT: Adenosyl cobinamide phosphate guanyltransferase | adenosylcobinamide phosphate(1-) + GTP(4-) + hydron -> adenosylcobinamide guanosyl diphosphate(1-) + diphosphate(3-) | cytosol | 2.7.7.62 | AMKPPNLM_01843 | -
__Ecoli_panGEMs__FADRx: FAD reductase | FAD + hydron + NADH(2-) -> FADH2(2-) + NAD(1-) | cytosol | - | AMKPPNLM_04680 | -
__Ecoli_panGEMs__FE3Ri: Fe(III) reduction | FADH2(2-) + 2 iron(3+) -> FAD + 2 iron(2+) + 2 hydron | cytosol | - | AMKPPNLM_04680 | -
__Ecoli_panGEMs__S2FE2SS: SUF [2Fe-2S] Synthesis | SufBCD scaffold complex + 2 SufSE with bound sulfur + ATP(4-) + FADH2(2-) + 2 iron(2+) + H2O -> FAD + SufBCD with bound [2Fe-2S] cluster + 2 SufSE sulfur acceptor complex + ADP(3-) + 7 hydron + phosphate | cytosol | - | AMKPPNLM_02175 and AMKPPNLM_02172 and AMKPPNLM_02174 and AMKPPNLM_02173 and AMKPPNLM_02176 | -
__Ecoli_panGEMs__S2FE2ST: SUF [2Fe-2S] Transfer | SufBCD with bound [2Fe-2S] cluster + 4 hydron -> di-mu-sulfido-diiron(2+) + SufBCD scaffold complex | cytosol | - | AMKPPNLM_02173 and AMKPPNLM_02174 and AMKPPNLM_02171 and AMKPPNLM_02172 | -
__Ecoli_panGEMs__BTS5: Biotin synthase | di-mu-sulfido-diiron(2+) + (S)-S-adenosyl-L-methionine + (4R,5S)-dethiobiotin(1-) -> [2Fe-1S] desulfurated iron-sulfur cluster + biotinate + 5'-deoxyadenosine + hydron + L-methionine | cytosol | - | AMKPPNLM_03199 | -
__Ecoli_panGEMs__S2FE2SR: SUF [2Fe-2S] regeneration | [2Fe-1S] desulfurated iron-sulfur cluster + SufBCD scaffold complex + SufSE with bound sulfur + ATP(4-) + H2O -> SufBCD with bound [2Fe-2S] cluster + SufSE sulfur acceptor complex + ADP(3-) + 5 hydron + phosphate | cytosol | - | AMKPPNLM_02175 and AMKPPNLM_02176 and AMKPPNLM_02173 and AMKPPNLM_02174 and AMKPPNLM_02172 | -
__Ecoli_panGEMs__S2FE2SS2: SUF [2Fe-2S] Synthesis II | SufBCD with bound [2Fe-2S] cluster + 2 SufSE with bound sulfur + ATP(4-) + FADH2(2-) + 2 iron(2+) + H2O -> FAD + SufBCD with two bound [2Fe-2S] clusters + 2 SufSE sulfur acceptor complex + ADP(3-) + 7 hydron + phosphate | cytosol | - | AMKPPNLM_02175 and AMKPPNLM_02172 and AMKPPNLM_02174 and AMKPPNLM_02173 and AMKPPNLM_02176 | -
__Ecoli_panGEMs__S4FE4SR: SUF [4Fe-4S] Reduction | SufBCD with two bound [2Fe-2S] clusters + FADH2(2-) + 2 hydron -> FAD + SufBCD with bound [4Fe-4S] cluster | cytosol | - | AMKPPNLM_02173 and AMKPPNLM_02174 and AMKPPNLM_02172 | -
__Ecoli_panGEMs__S4FE4ST: SUF [4Fe-4S] Transfer | SufBCD with bound [4Fe-4S] cluster + 4 hydron -> tetra-mu3-sulfido-tetrairon(2+) + SufBCD scaffold complex | cytosol | - | AMKPPNLM_02173 and AMKPPNLM_02174 and AMKPPNLM_02171 and AMKPPNLM_02172 | -
__Ecoli_panGEMs__LIPOS: Lipoate synthase | tetra-mu3-sulfido-tetrairon(2+) + Octanoate (protein bound) + 2 (S)-S-adenosyl-L-methionine + hydron + NAD(1-) -> di-mu-sulfido-diiron(2+) + Lipoate (protein bound) + 2 5'-deoxyadenosine + 2 iron(2+) + 2 L-methionine + NADH(2-) | cytosol | - | AMKPPNLM_03359 | -
__Ecoli_panGEMs__I2FE2SS: ISC [2Fe-2S] Synthesis | 2 IscS with bound sulfur + IscU scaffold protein + FADH2(2-) + 2 iron(2+) -> FAD + 2 IscS sulfur acceptor protein + IscU with bound [2Fe-2S] cluster + 6 hydron | cytosol | - | AMKPPNLM_01318 and AMKPPNLM_01319 | -
__Ecoli_panGEMs__ICYSDS: ISC Cysteine desulfuration | IscS sulfur acceptor protein + L-cysteine zwitterion -> IscS with bound sulfur + L-alanine | cytosol | - | AMKPPNLM_01318 | -
__Ecoli_panGEMs__MOADSUx: MoaD sulfuration (nadh, assumed) | IscS with bound sulfur + MoaD Protein with bound AMP + NADH(2-) -> IscS sulfur acceptor protein + MoaD Protein with thiocarboxylate + adenosine 5'-monophosphate(2-) + NAD(1-) | cytosol | - | AMKPPNLM_03190 and AMKPPNLM_01318 | -
__Ecoli_panGEMs__MPTS: Molybdopterin synthase | Cyclic pyranopterin monophosphate + 2 MoaD Protein with thiocarboxylate + copper(2+) -> 2 MoaD Protein with carboxylate + Molybdopterin + 5 hydron | cytosol | - | AMKPPNLM_03189 and AMKPPNLM_03190 | -
__Ecoli_panGEMs__MPTSS: Molybdopterin synthase sulfurylase | MoaD Protein with carboxylate + ATP(4-) + hydron -> MoaD Protein with bound AMP + diphosphate(3-) | cytosol | - | AMKPPNLM_03144 | -
__Ecoli_panGEMs__MPTAT: Molybdopterin adenylyltransferase | Molybdopterin + ATP(4-) + hydron -> Adenylated molybdopterin + diphosphate(3-) | cytosol | - | AMKPPNLM_03930 | -
__Ecoli_panGEMs__BMOCOS: Bis-molybdenum cofactor synthase | Molybdenum cofactor + Adenylated molybdopterin -> Bis-molybdenum cofactor + adenosine 5'-monophosphate(2-) + copper(2+) | cytosol | - | AMKPPNLM_03143 | -
__Ecoli_panGEMs__BMOGDS1: Bis-molybdopterin guanine dinucleotide synthase (single GDP) | Bis-molybdenum cofactor + GTP(4-) + hydron -> Bis-molybdopterin mono-guanine dinucleotide + diphosphate(3-) | cytosol | - | AMKPPNLM_04667 or (AMKPPNLM_04667 and AMKPPNLM_04668) | -
__Ecoli_panGEMs__BMOGDS2: Bis-molybdopterin guanine dinucleotide synthase | Bis-molybdopterin mono-guanine dinucleotide + GTP(4-) + hydron -> Bis-molybdopterin guanine dinucleotide + diphosphate(3-) | cytosol | - | (AMKPPNLM_04667 and AMKPPNLM_04668) or AMKPPNLM_04667 | -
__Ecoli_panGEMs__BWCOS: Tungsten bispterin cofactor synthase | Adenylated molybdopterin + Tungsten binding cofactor -> Tungsten bispterin cofactor + adenosine 5'-monophosphate(2-) + copper(2+) | cytosol | - | AMKPPNLM_03143 | -
__Ecoli_panGEMs__BWCOGDS1: Tungsten bispterin guanine dinucleotide synthase (single GDP) | Tungsten bispterin cofactor + GTP(4-) + hydron -> Tungsten bispterin cofactor mono-guanine dinucleotide + diphosphate(3-) | cytosol | - | (AMKPPNLM_04667 and AMKPPNLM_04668) or AMKPPNLM_04667 | -
__Ecoli_panGEMs__BWCOGDS2: Tungsten bispterin guanine dinucleotide synthase | Tungsten bispterin cofactor mono-guanine dinucleotide + GTP(4-) + hydron -> Tungsten bispterin cofactor guanine dinucleotide + diphosphate(3-) | cytosol | - | (AMKPPNLM_04667 and AMKPPNLM_04668) or AMKPPNLM_04667 | -
__Ecoli_panGEMs__WCOS: Tungsten pterin cofactor synthase | Adenylated molybdopterin + 2 hydron + tungstate -> Tungsten binding cofactor + adenosine 5'-monophosphate(2-) + copper(2+) + H2O | cytosol | - | AMKPPNLM_03143 | -
__Ecoli_panGEMs__MOCOS: Molybdenum cofactor synthase | Adenylated molybdopterin + 2 hydron + molybdate -> Molybdenum cofactor + adenosine 5'-monophosphate(2-) + copper(2+) + H2O | cytosol | - | AMKPPNLM_03143 | -
__Ecoli_panGEMs__MOGDS: Molybdopterin guanine dinucleotide synthase | Molybdenum cofactor + GTP(4-) + hydron -> Molybdopterin guanine dinucleotide + diphosphate(3-) | cytosol | - | (AMKPPNLM_04667 and AMKPPNLM_04668) or AMKPPNLM_04667 | -
__Ecoli_panGEMs__MOCDS: Molybdopterin cytidine dinucleotide synthase | Molybdenum cofactor + CTP(4-) + hydron -> Molybdopterin cytosine dinucleotide + diphosphate(3-) | cytosol | - | AMKPPNLM_00977 | -
IPDPS: 1-hydroxy-2-methyl-2-(E)-butenyl 4-diphosphate reductase (ipdp) | (2E)-4-hydroxy-3-methylbut-2-enyl diphosphate(3-) + hydron + NADH(2-) -> H2O + isopentenyl diphosphate(3-) + NAD(1-) | cytosol | 1.17.1.2 | AMKPPNLM_03910 | -
IPDDI: isopentenyl-diphosphate D-isomerase | isopentenyl diphosphate(3-) <-> prenyl diphosphate(3-) | cytosol | 5.3.3.2 | AMKPPNLM_00964 | -
NADK: NAD kinase | ATP(4-) + NAD(1-) -> ADP(3-) + hydron + NADP(3-) | cytosol | 2.7.1.23 | AMKPPNLM_01234 | -
__Ecoli_panGEMs__FMNRx2: FMN reductase | FMN + hydron + NADPH(4-) -> FMNH2(2-) + NADP(3-) | cytosol | - | AMKPPNLM_04680 or AMKPPNLM_02987 or (AMKPPNLM_01113 and AMKPPNLM_01114) | -
DHFR: dihydrofolate reductase | dihydrofolate(2-) + hydron + NADPH(4-) <-> NADP(3-) + (6S)-5,6,7,8-tetrahydrofolate(2-) | cytosol | 1.5.1.3 | AMKPPNLM_02250 or AMKPPNLM_03890 | -
DHPPDA2: diaminohydroxyphosphoribosylaminopryrimidine deaminase (25drapp) | 2,5-diamino-6-(1-D-ribosylamino)pyrimidin-4(3H)-one 5'-phosphate(2-) + H2O + hydron -> 5-amino-6-(5-phospho-D-ribosylamino)uracil(2-) + ammonium | cytosol | 3.5.4.26 | AMKPPNLM_03548 | -
ASP1DC: aspartate 1-decarboxylase | L-aspartate(1-) + hydron -> beta-alanine + CO2 | cytosol | 4.1.1.11, 4.1.1.15 | AMKPPNLM_03810 | -
PANTS: pantothenate synthase | beta-alanine + ATP(4-) + (R)-pantoate -> adenosine 5'-monophosphate(2-) + hydron + (R)-pantothenate + diphosphate(3-) | cytosol | 6.3.2.1 | AMKPPNLM_03807 | -
BSORy: Biotin sulfoxide reductase | biotinate sulfoxide(1-) + hydron + NADPH(4-) -> biotinate + H2O + NADP(3-) | cytosol | 1.-.-.- | AMKPPNLM_00186 | -
BSORx: Biotin sulfoxide reductase | biotinate sulfoxide(1-) + hydron + NADH(2-) -> biotinate + H2O + NAD(1-) | cytosol | - | AMKPPNLM_00186 | -
NADN: NAD nucleosidase | H2O + NAD(1-) -> ADP-D-ribose(2-) + hydron + nicotinamide | cytosol | 3.2.2.5, 3.2.2.6, 3.5.1.- | - | -
E4PD: Erythrose 4-phosphate dehydrogenase | D-erythrose 4-phosphate(2-) + H2O + NAD(1-) <-> 4-O-phosphonato-D-erythronate(3-) + 2 hydron + NADH(2-) | cytosol | 1.2.1.72 | AMKPPNLM_00857 or AMKPPNLM_02076 or AMKPPNLM_02465 or AMKPPNLM_02464 | -
PERD: Erythronate 4-phosphate (4per) dehydrogenase | 4-O-phosphonato-D-erythronate(3-) + NAD(1-) <-> hydron + NADH(2-) + (R)-3-hydroxy-2-oxo-4-(phosphonatoooxy)butanoate | cytosol | 1.1.1.290 | AMKPPNLM_01512 | -
DPR: 2-dehydropantoate 2-reductase | 2-dehydropantoate + hydron + NADPH(4-) -> NADP(3-) + (R)-pantoate | cytosol | 1.1.1.169 | AMKPPNLM_03537 or AMKPPNLM_04767 | -
FLVRx: flavin reductase (NAD) | hydron + NADH(2-) + riboflavin -> NAD(1-) + 1,5-dihydroriboflavin | cytosol | 1.5.1.36, 1.5.1.41 | AMKPPNLM_04680 | -
PDX5PS: Pyridoxine 5'-phosphate synthase | 1-deoxy-D-xylulose 5-phosphate(2-) + NAD(1-) + 4-(phosphonatooxy)-L-threonine(2-) -> CO2 + 2 H2O + hydron + NADH(2-) + pyridoxine 5'-phosphate(2-) + phosphate | cytosol | - | AMKPPNLM_01284 and AMKPPNLM_03884 | -
__Ecoli_panGEMs__FMNRx: FMN reductase | FMN + hydron + NADH(2-) -> FMNH2(2-) + NAD(1-) | cytosol | - | AMKPPNLM_02987 or AMKPPNLM_04680 | -